beta-Alanine metabolism - Limnohabitans sp. MORI2
KEGG pathway limm00410
Organism: Limnohabitans sp. MORI2 (Prokaryotes > Bacteria > Betaproteobacteria > Limnohabitans)
Derived from the reference map by orthology, which does not show that the pathway is active here.
Only part of this genome's gene assignments is listed here.
Class: Metabolism > Metabolism of other amino acids

Reactions
- Propanoyl-CoA <=> Propenoyl-CoA. Electron-transferring flavoprotein + Propanoyl-CoA <=> Reduced electron-transferring flavoprotein + Propenoyl-CoA (R04432, EC 1.3.8.1). Catalysed by butyryl-CoA dehydrogenase: acads (LMORI2_22500).
- 3-Oxopropanoate => Acetyl-CoA. 3-Oxopropanoate + CoA + NAD+ <=> Acetyl-CoA + CO2 + NADH + H+ (R00705, EC 1.2.1.18, 1.2.1.27). Catalysed by malonate-semialdehyde dehydrogenase (acetylating) / methylmalonate-semialdehyde dehydrogenase: mmsA-1 (LMORI2_01290).
- 3-Oxopropanoate => Acetyl-CoA. 3-Oxopropanoate + CoA + NADP+ <=> Acetyl-CoA + CO2 + NADPH + H+ (R00706, EC 1.2.1.18). Catalysed by malonate-semialdehyde dehydrogenase (acetylating) / methylmalonate-semialdehyde dehydrogenase: mmsA-1.
- beta-Alanine => Pantothenate. ATP + (R)-Pantoate + beta-Alanine <=> AMP + Diphosphate + Pantothenate (R02473, EC 6.3.2.1). Catalysed by pantoate--beta-alanine ligase: panC (LMORI2_20770).
- L-Aspartate => beta-Alanine. L-Aspartate <=> beta-Alanine + CO2 (R00489, EC 4.1.1.11). Catalysed by aspartate 1-decarboxylase: panD (LMORI2_00840).
